One carbon pool by folate in Gardnerella pickettii JCP7659
Subsystem of 1261059.4 (emmamglass/Gardnerella_Pangenome), a genome-scale metabolic model of Gardnerella pickettii JCP7659. It holds 14 reactions and 9 genes.
The model file names no subsystems; reactions are grouped by the subsystem or pathway that their identifiers have in BiGG, VMH, KEGG or MetaCyc, so a group may be only a fragment of its pathway.
Gene identifiers with a prefix, such as lpil:LIP_0154, appear to be sequence matches in KEGG and can belong to other species.

- ATP + 5-Formyltetrahydrofolate -> ADP + Phosphate + 5-10-Methenyltetrahydrofolate in the cytosol. 5-Formyltetrahydrofolate Cyclo-Ligase (EC 6.3.3.2), encoded by lpil:LIP_0154.
- H+ + 10-Formyltetrahydrofolate <-> 5-10-Methenyltetrahydrofolate + H2O in the cytosol. Methenyltetrahydrofolate Cyclohydrolase (EC 3.5.4.9), encoded by gvg:HMPREF0421_20985.
- NADPH + 5-10-Methenyltetrahydrofolate <-> NADP + 5-10-Methylenetetrahydrofolate in the cytosol. Methylenetetrahydrofolate Dehydrogenase (Nadp+) (EC 1.5.1.5), encoded by gvg:HMPREF0421_20985.
- NADH + H+ + 5-10-Methylenetetrahydrofolate <-> 5-Methyltetrahydrofolate + NAD in the cytosol. 5-Methyltetrahydrofolate:Nad+ Oxidoreductase (EC 1.5.1.20), encoded by gvh:HMPREF9231_0818.
- NADPH + H+ + 5-10-Methylenetetrahydrofolate <-> NADP + 5-Methyltetrahydrofolate in the cytosol. 5,10-methylenetetrahydrofolate reductase (FADH)-(NADP) (EC 1.5.1.20), encoded by gvh:HMPREF9231_0818.
- 2 H+ + Tetrahydrofolate + N-Formyl-GAR <-> H2O + 5-10-Methenyltetrahydrofolate + GAR in the cytosol. N2-Formyl-N1-(5-phospho-D-ribosyl)glycinamide formyltransferase (EC 2.1.2.2), encoded by gvg:HMPREF0421_20872.
- L-Methionyl-tRNA + 10-Formyltetrahydrofolate <-> N-Formylmethionyl-tRNA + H+ + Tetrahydrofolate in the cytosol. 10-Formyltetrahydrofolate:L-methionyl-tRNA N-formyltransferase (EC 2.1.2.9), encoded by gvg:HMPREF0421_20794 or eat:EAT1b_2867 or tmr:Tmar_0918.
- Folate + 2 NADPH + 2 H+ <-> 2 NADP + Tetrahydrofolate in the cytosol. 5,6,7,8-Tetrahydrofolate:Nadp+ Oxidoreductase (EC 1.5.1.3), encoded by gvg:HMPREF0421_20548.
- NADP + Tetrahydrofolate <-> NADPH + H+ + Dihydrofolate in the cytosol. 5,6,7,8-tetrahydrofolate:NADP+ oxidoreductase (EC 1.5.1.3), encoded by gvg:HMPREF0421_20548.
- NAD + Dihydrofolate <-> NADH + H+ + Folate in the cytosol. Dihydrofolate:NAD+ oxidoreductase (EC 1.5.1.3), encoded by gvg:HMPREF0421_20548.
- 2 NAD + Tetrahydrofolate <-> 2 NADH + 2 H+ + Folate in the cytosol. 5,6,7,8-Tetrahydrofolate:NAD+ oxidoreductase (EC 1.5.1.3), encoded by gvg:HMPREF0421_20548.
- NADP + Dihydrofolate <-> NADPH + H+ + Folate in the cytosol. Dihydrofolate:NADP+ oxidoreductase (EC 1.5.1.3), encoded by gvg:HMPREF0421_20548.
- NADH + H+ + Dihydrofolate <-> NAD + Tetrahydrofolate in the cytosol. 5,6,7,8-Tetrahydrofolate:NAD+ oxidoreductase (EC 1.5.1.3), encoded by gvg:HMPREF0421_20548.
- ATP + Formate + Tetrahydrofolate <-> ADP + Phosphate + 10-Formyltetrahydrofolate in the cytosol. Formate--Tetrahydrofolate Ligase (EC 6.3.4.3), encoded by gvg:HMPREF0421_20275.

Genes: gvg:HMPREF0421_20794, eat:EAT1b_2867, tmr:Tmar_0918, gvh:HMPREF9231_0818, gvg:HMPREF0421_20985, gvg:HMPREF0421_20548, lpil:LIP_0154, gvg:HMPREF0421_20275, gvg:HMPREF0421_20872